Ribosome biogenesis in eukaryotes - Variovorax sp. PAMC28562
KEGG pathway vax03008
Organism: Variovorax sp. PAMC28562 (Prokaryotes > Bacteria > Betaproteobacteria > Variovorax)
Projected from a reference pathway through KEGG orthologs, so not all of it need apply to this organism.
Class: Genetic Information Processing > Translation

[Genes]
- rnc (H7F36_21760): (GenBank) ribonuclease III [K03685; EC 3.1.26.3]
- orn (H7F36_21355): (GenBank) oligoribonuclease [K13288; EC 3.1.-.-]
- H7F36_05730: serine protein kinase RIO [K07178; EC 2.7.11.1]
